Aminosugar metabolism in Staphylococcus aureus M0252
Subsystem of AGORA2 Staphylococcus aureus M0252, a genome-scale metabolic model of Staphylococcus aureus M0252, version 2.01. It holds 13 reactions and 16 genes.

1. N-Acetylneuraminate lyase (ACNML), EC 4.1.3.3
   N-acetylneuraminate => N-acetyl-D-mannosamine + Pyruvate  (cytosol)
   Genes: SY9_RS10335

2. N-Acetyl-D-Mannosamine Kinase (AMANK), EC 2.7.1.60
   N-acetyl-D-mannosamine + ATP => N-acetyl-D-mannosamine 6-phosphate(2-) + ADP + H+  (cytosol)
   Genes: SY9_RS10340

3. N-acetylmannosamine 6-phosphate epimerase (AMANAPEr), EC 5.1.3.9
   N-acetyl-D-mannosamine 6-phosphate(2-) <=> N-acetyl-D-glucosamine 6-phosphate(2-)  (cytosol)
   Genes: SY9_RS10350

4. N-Acetylglucosamine-6-Phosphate Deacetylase (AGDC), EC 3.5.1.25
   N-acetyl-D-glucosamine 6-phosphate(2-) + H2O => Acetate + D-Glucosamine 6-phosphate  (cytosol)
   Genes: SY9_RS12205

5. Glucosamine-6-Phosphate Deaminase (G6PDA), EC 3.5.99.6
   D-Glucosamine 6-phosphate + H2O => D-Fructose 6-phosphate + Ammonium  (cytosol)
   Genes: SY9_RS11560

6. Glutamine-Fructose-6-Phosphate Transaminase (GF6PTA), EC 2.6.1.16
   D-Fructose 6-phosphate + L-glutamine => D-Glucosamine 6-phosphate + L-glutamate  (cytosol)
   Genes: 1157019.3.402.peg

7. UDP-N-acetyl-D-glucosamine 2-epimerase (Hydrolysis) (UAG2EMA), EC 3.2.1.183, 5.1.3.14, 5.1.3.7
   H2O + UDP-N-acetyl-alpha-D-glucosamine(2-) <=> N-acetyl-D-mannosamine + H+ + UDP  (cytosol)
   Genes: SY9_RS09560 or SY9_RS09605 or SY9_RS05885

8. UDP-N-Acetylglucosamine Diphosphorylase (UAGDP), EC 2.7.7.23
   N-Acetyl-D-glucosamine 1-phosphate + H+ + UTP => Diphosphate + UDP-N-acetyl-alpha-D-glucosamine(2-)  (cytosol)
   Genes: 1157019.3.1420_5_4.peg

9. UDP-N-acetylglucosamine 2-epimerase (UAG2E), EC 5.1.3.14
   UDP-N-acetyl-alpha-D-glucosamine(2-) <=> UDP-N-acetyl-D-mannosamine  (cytosol)
   Genes: SY9_RS05885 or SY9_RS09605 or SY9_RS09560

10. beta-1,4-N-acetylmannosaminyltransferase (UACMAMAT), EC 2.4.1.187
   UDP-N-acetyl-D-mannosamine + Undecaprenyl diphospho N-acetyl-glucosamine <=> N-Acetyl-beta-D-mannosaminyl-1,4-N-acetyl-D- glucosaminyldiphosphoundecaprenol + H+ + UDP  (cytosol)
   Genes: SY9_RS11880

11. UDP-N-acetyl-D-mannosamine oxidoreductase (UACMAMO), EC 1.1.1.336
   H2O + 2 NAD+ + UDP-N-acetyl-D-mannosamine => 3 H+ + 2 NADH + UDP-N-acetyl-D-mannosaminouronate  (cytosol)
   Genes: SY9_RS09600

12. UDP-N-Acetylglucosamine 4-Epimerase (UAG4E), EC 5.1.3.7
   UDP-N-acetyl-alpha-D-glucosamine(2-) <=> UDP-N-acetyl-D-galactosamine(2-)  (cytosol)
   Genes: SY9_RS09595 or SY9_RS09420

13. UDP-N-acetylglucosamine 1-carboxyvinyltransferase (EC 2.5.1.7) (UAGCVT_r)
   Phosphoenolpyruvate + UDP-N-acetyl-alpha-D-glucosamine(2-) <=> phosphate + UDP-N-acetyl-3-O-(1-carboxyvinyl)-D-glucosamine  (cytosol)
   Genes: SY9_RS05950 or SY9_RS05830

Genes: SY9_RS10335, SY9_RS12205, SY9_RS10350, SY9_RS10340, SY9_RS11560, 1157019.3.402.peg, SY9_RS11880, SY9_RS09600, SY9_RS05885, SY9_RS09605, SY9_RS09560, SY9_RS09595, SY9_RS09420, SY9_RS05950, SY9_RS05830, 1157019.3.1420_5_4.peg